A KEGG organism pathway
Organism: Kwoniella pini (Eukaryotes > Fungi > Basidiomycetes > Tremellomycetes) (part 3 of 3)
Projected from a reference pathway through KEGG orthologs, so not all of it need apply to this organism.

Further reactions:
  3,4-Dihydroxy-5-polyprenylbenzoate <=> 3-Methoxy-4-hydroxy-5-polyprenylbenzoate. 3,4-Dihydroxy-5-polyprenylbenzoate + S-Adenosyl-L-methionine <=> 3-Methoxy-4-hydroxy-5-polyprenylbenzoate + S-Adenosyl-L-homocysteine (R08771, EC 2.1.1.114). Catalysed by polyprenyldihydroxybenzoate methyltransferase / 3-demethylubiquinol 3-O-methyltransferase: I206_101672 (30174728).
  3-Methoxy-4-hydroxy-5-polyprenylbenzoate <=> 2-Polyprenyl-6-methoxyphenol. 3-Methoxy-4-hydroxy-5-polyprenylbenzoate <=> 2-Polyprenyl-6-methoxyphenol + CO2 (R08772, EC 4.1.1.130). Catalysed by 4-hydroxy-3-methoxy-5-polyprenylbenzoate decarboxylase: I206_100932 (30168763).
  2-Polyprenyl-6-methoxyphenol <=> 2-Polyprenyl-6-methoxy-1,4-benzoquinone. 2-Polyprenyl-6-methoxyphenol + Oxygen <=> 2-Polyprenyl-6-methoxy-1,4-benzoquinone + H2O (R08773, EC 1.14.13.-). Catalysed by 4-hydroxy-3-polyprenylbenzoate 5-hydroxylase / 2-methoxy-6-polyprenylphenol 4-hydroxylase: I206_105949.
  2-Polyprenyl-6-methoxy-1,4-benzoquinone <=> 2-Polyprenyl-3-methyl-6-methoxy-1,4-benzoquinone. 2-Polyprenyl-6-methoxy-1,4-benzoquinone + S-Adenosyl-L-methionine <=> 2-Polyprenyl-3-methyl-6-methoxy-1,4-benzoquinone + S-Adenosyl-L-homocysteine (R08774). Catalysed by 2-methoxy-6-polyprenyl-1,4-benzoquinol methylase: I206_104319.
  2-Polyprenyl-3-methyl-5-hydroxy-6-methoxy-1,4-benzoquinone <=> Ubiquinone. 2-Polyprenyl-3-methyl-5-hydroxy-6-methoxy-1,4-benzoquinone + S-Adenosyl-L-methionine <=> Ubiquinone + S-Adenosyl-L-homocysteine (R08781, EC 2.1.1.64). Catalysed by polyprenyldihydroxybenzoate methyltransferase / 3-demethylubiquinol 3-O-methyltransferase: I206_101672.
  2-Polyprenyl-3-methyl-6-methoxy-1,4-benzoquinone <=> 2-Polyprenyl-3-methyl-5-hydroxy-6-methoxy-1,4-benzoquinone. 2-Polyprenyl-3-methyl-6-methoxy-1,4-benzoquinone + NADH + Oxygen <=> 2-Polyprenyl-3-methyl-5-hydroxy-6-methoxy-1,4-benzoquinone + NAD+ + H2O (R13408, EC 1.14.13.253). Catalysed by 3-demethoxyubiquinone 3-hydroxylase (NADH): I206_101645 (30174754).
  D-Fructose 6-phosphate <=> D-Fructose 1,6-bisphosphate. ATP + D-Fructose 6-phosphate <=> ADP + D-Fructose 1,6-bisphosphate (R00756, EC 2.7.1.11). Catalysed by 6-phosphofructokinase 1: I206_101910 (30175368).
  D-Fructose 1,6-bisphosphate <=> Glycerone phosphate + D-Glyceraldehyde 3-phosphate (R01068, EC 4.1.2.13). Catalysed by fructose-bisphosphate aldolase, class II: I206_103665 (30169703), I206_106581 (30175897).
  D-Glyceraldehyde 3-phosphate <=> Glycerone phosphate (R01015, EC 5.3.1.1). Catalysed by triosephosphate isomerase (TIM): I206_105679 (30171788).
  D-Glyceraldehyde 3-phosphate <=> 3-Phospho-D-glyceroyl phosphate. D-Glyceraldehyde 3-phosphate + Orthophosphate + NAD+ <=> 3-Phospho-D-glyceroyl phosphate + NADH + H+ (R01061, EC 1.2.1.12). Catalysed by glyceraldehyde 3-phosphate dehydrogenase (phosphorylating): I206_107197 (30173627), I206_102178 (30175097).
  D-Glyceraldehyde 3-phosphate + D-Fructose 6-phosphate <=> D-Erythrose 4-phosphate + D-Xylulose 5-phosphate. D-Fructose 6-phosphate + D-Glyceraldehyde 3-phosphate <=> D-Erythrose 4-phosphate + D-Xylulose 5-phosphate (R01067, EC 2.2.1.1). Catalysed by transketolase: I206_101699 (30174701).
  D-Glyceraldehyde 3-phosphate + Sedoheptulose 7-phosphate <=> D-Xylulose 5-phosphate + D-Ribose 5-phosphate. Sedoheptulose 7-phosphate + D-Glyceraldehyde 3-phosphate <=> D-Ribose 5-phosphate + D-Xylulose 5-phosphate (R01641, EC 2.2.1.1). Catalysed by transketolase: I206_101699.
  D-Ribose 5-phosphate <=> 5-Phospho-alpha-D-ribose 1-diphosphate. ATP + D-Ribose 5-phosphate <=> AMP + 5-Phospho-alpha-D-ribose 1-diphosphate (R01049, EC 2.7.6.1). Catalysed by ribose-phosphate pyrophosphokinase: I206_100521 (30169175), I206_105424 (30172039).
  D-Ribose 5-phosphate <=> D-Ribulose 5-phosphate (R01056, EC 5.3.1.6). Catalysed by ribose 5-phosphate isomerase A: I206_101475 (30174921); ribose 5-phosphate isomerase B: I206_106573 (30175905).
  D-Glyceraldehyde 3-phosphate + Sedoheptulose 7-phosphate <=> D-Erythrose 4-phosphate + D-Fructose 6-phosphate. Sedoheptulose 7-phosphate + D-Glyceraldehyde 3-phosphate <=> D-Erythrose 4-phosphate + D-Fructose 6-phosphate (R08575, EC 2.2.1.2). Catalysed by transaldolase: I206_100910 (30168785), I206_103087 (30170278).
  D-Fructose 6-phosphate <=> D-Fructose 1,6-bisphosphate. D-Fructose 1,6-bisphosphate + H2O <=> D-Fructose 6-phosphate + Orthophosphate (R00762, EC 3.1.3.11). Catalysed by fructose-1,6-bisphosphatase I: I206_104346 (30172445).
  L-2-Aminoadipate <=> 2-Oxoadipate. L-2-Aminoadipate + 2-Oxoglutarate <=> 2-Oxoadipate + L-Glutamate (R01939, EC 2.6.1.39). Catalysed by aromatic amino acid aminotransferase I / 2-aminoadipate transaminase: I206_103345, I206_106271, I206_106388.
  2-Oxoadipate <=> Glutaryl-CoA. 2-Oxoadipate + CoA + NAD+ <=> Glutaryl-CoA + CO2 + NADH + H+ (R01933, EC 1.2.1.-). Catalysed by dihydrolipoyl dehydrogenase: I206_101606; 2-oxoglutarate dehydrogenase E2 component (dihydrolipoamide succinyltransferase): I206_103592; 2-oxoadipate dehydrogenase E1 component: I206_102741 (30171465).
  Glutaryl-CoA <=> Crotonoyl-CoA. Glutaryl-CoA + Electron-transferring flavoprotein <=> Crotonoyl-CoA + Reduced electron-transferring flavoprotein + CO2 (R02488, EC 1.3.8.6). Catalysed by glutaryl-CoA dehydrogenase: I206_107694 (30174397).
  L-2-Aminoadipate <=> L-2-Aminoadipate adenylate. L-2-Aminoadipate + ATP <=> L-2-Aminoadipate adenylate + Diphosphate (R03098, EC 1.2.1.95). Catalysed by L-2-aminoadipate reductase: I206_105184 (30172276).
  L-2-Aminoadipate adenylate <=> alpha-Aminoadipoyl-S-acyl enzyme. L-2-Aminoadipate adenylate + Holo-Lys2 <=> alpha-Aminoadipoyl-S-acyl enzyme + AMP (R04863, EC 1.2.1.95). Catalysed by L-2-aminoadipate reductase: I206_105184.
  alpha-Aminoadipoyl-S-acyl enzyme <=> L-2-Aminoadipate 6-semialdehyde. alpha-Aminoadipoyl-S-acyl enzyme + NADPH + H+ <=> L-2-Aminoadipate 6-semialdehyde + Holo-Lys2 + NADP+ (R04390, EC 1.2.1.95). Catalysed by L-2-aminoadipate reductase: I206_105184.
  L-2-Aminoadipate 6-semialdehyde <=> N6-(L-1,3-Dicarboxypropyl)-L-lysine. N6-(L-1,3-Dicarboxypropyl)-L-lysine + NAD+ + H2O <=> L-Glutamate + L-2-Aminoadipate 6-semialdehyde + NADH + H+ (R02313, EC 1.5.1.9). Catalysed by alpha-aminoadipic semialdehyde synthase: I206_104213 (30172581).
  N6-(L-1,3-Dicarboxypropyl)-L-lysine <=> L-Lysine. N6-(L-1,3-Dicarboxypropyl)-L-lysine + NAD+ + H2O <=> L-Lysine + 2-Oxoglutarate + NADH + H+ (R00715, EC 1.5.1.7). Catalysed by saccharopine dehydrogenase (NAD+, L-lysine forming): I206_104587 (30170490).
  N6-(L-1,3-Dicarboxypropyl)-L-lysine <=> L-Lysine. N6-(L-1,3-Dicarboxypropyl)-L-lysine + NADP+ + H2O <=> L-Lysine + 2-Oxoglutarate + NADPH + H+ (R00716, EC 1.5.1.8). Catalysed by alpha-aminoadipic semialdehyde synthase: I206_104213.
  L-2-Aminoadipate 6-semialdehyde <=> N6-(L-1,3-Dicarboxypropyl)-L-lysine. N6-(L-1,3-Dicarboxypropyl)-L-lysine + NADP+ + H2O <=> L-Glutamate + L-2-Aminoadipate 6-semialdehyde + NADPH + H+ (R02315, EC 1.5.1.10). Catalysed by spermidine synthase / saccharopine dehydrogenase (NADP+, L-glutamate-forming): I206_105289.
  L-2-Aminoadipate <=> L-2-Aminoadipate 6-semialdehyde. L-2-Aminoadipate 6-semialdehyde + NAD+ + H2O <=> L-2-Aminoadipate + NADH + H+ (R03102, EC 1.2.1.31). Catalysed by aldehyde dehydrogenase family 7 member A1: I206_106391.
  L-2-Aminoadipate <=> L-2-Aminoadipate 6-semialdehyde. L-2-Aminoadipate 6-semialdehyde + NADP+ + H2O <=> L-2-Aminoadipate + NADPH + H+ (R03103, EC 1.2.1.31). Catalysed by aldehyde dehydrogenase family 7 member A1: I206_106391.
  Cephalosporin C <=> (7R)-7-(5-Carboxy-5-oxopentanoyl)aminocephalosporinate. Cephalosporin C + H2O + Oxygen <=> (7R)-7-(5-Carboxy-5-oxopentanoyl)aminocephalosporinate + Ammonia + Hydrogen peroxide (R07400, EC 1.4.3.3). Catalysed by D-amino-acid oxidase: I206_105146 (30172313), I206_104452 (30172336), I206_107375 (30174070).
  S-Adenosyl-L-methionine <=> S-Adenosylmethioninamine. S-Adenosyl-L-methionine + H+ <=> S-Adenosylmethioninamine + CO2 (R00178, EC 4.1.1.50). Catalysed by S-adenosylmethionine decarboxylase: I206_104392 (30172396).
  L-Arginine <=> Urea + L-Ornithine. L-Arginine + H2O <=> L-Ornithine + Urea (R00551, EC 3.5.3.1). Catalysed by arginase: I206_105273 (30172187), I206_105915 (30173107).
  Urea <=> Urea-1-carboxylate. ATP + Urea + HCO3- <=> ADP + Orthophosphate + Urea-1-carboxylate (R00774, EC 6.3.4.6). Catalysed by urea/guanidine carboxylase: I206_104515 (30170415).
  Prephenate <=> 3-(4-Hydroxyphenyl)pyruvate. Prephenate + NADP+ <=> 3-(4-Hydroxyphenyl)pyruvate + CO2 + NADPH + H+ (R01730, EC 1.3.1.13). Catalysed by prephenate dehydrogenase (NADP+): I206_100911 (30168784).
  Isocitrate <=> 2-Oxoglutarate. Isocitrate + NAD+ <=> 2-Oxoglutarate + CO2 + NADH + H+ (R00709, EC 1.1.1.41). Catalysed by isocitrate dehydrogenase (NAD+): I206_101201 (30168491), I206_102059 (30175217).
  Isocitrate <=> Oxalosuccinate. Isocitrate + NADP+ <=> Oxalosuccinate + NADPH + H+ (R01899, EC 1.1.1.42). Catalysed by isocitrate dehydrogenase: I206_103249 (30170114).
  Oxalosuccinate <=> 2-Oxoglutarate. Oxalosuccinate <=> 2-Oxoglutarate + CO2 (R00268, EC 1.1.1.42). Catalysed by isocitrate dehydrogenase: I206_103249.
  (S)-Malate <=> Fumarate. (S)-Malate <=> Fumarate + H2O (R01082, EC 4.2.1.2). Catalysed by fumarate hydratase, class II: I206_102709 (30171432).
  alpha-D-Glucose 6-phosphate <=> beta-D-Glucose 6-phosphate (R02739, EC 5.1.3.15, 5.3.1.9). Catalysed by glucose-6-phosphate 1-epimerase: I206_100560 (30169134); glucose-6-phosphate isomerase: I206_103273 (30170090).
  beta-D-Glucose 6-phosphate <=> D-Glucono-1,5-lactone 6-phosphate. beta-D-Glucose 6-phosphate + NADP+ <=> D-Glucono-1,5-lactone 6-phosphate + NADPH + H+ (R02736, EC 1.1.1.363, 1.1.1.49). Catalysed by glucose-6-phosphate 1-dehydrogenase: I206_105448 (30172015).
  D-Glucono-1,5-lactone 6-phosphate <=> 6-Phospho-D-gluconate. D-Glucono-1,5-lactone 6-phosphate + H2O <=> 6-Phospho-D-gluconate (R02035, EC 3.1.1.31). Catalysed by 6-phosphogluconolactonase: I206_104796 (30170704), I206_105581 (30171885).
  6-Phospho-D-gluconate <=> D-Ribulose 5-phosphate. 6-Phospho-D-gluconate + NADP+ <=> D-Ribulose 5-phosphate + CO2 + NADPH + H+ (R01528, EC 1.1.1.44). Catalysed by 6-phosphogluconate dehydrogenase: I206_100558 (30169136), I206_100298 (30169396).
  6-Phospho-D-gluconate <=> D-Ribulose 5-phosphate. 6-Phospho-D-gluconate + NAD+ <=> D-Ribulose 5-phosphate + CO2 + NADH + H+ (R10221, EC 1.1.1.343). Catalysed by 6-phosphogluconate dehydrogenase: I206_100558, I206_100298.
  beta-D-Glucose 6-phosphate <=> D-Glucono-1,5-lactone 6-phosphate. beta-D-Glucose 6-phosphate + NAD+ <=> D-Glucono-1,5-lactone 6-phosphate + NADH + H+ (R10907, EC 1.1.1.363). Catalysed by glucose-6-phosphate 1-dehydrogenase: I206_105448.
  alpha-D-Glucose 6-phosphate <=> beta-D-Fructose 6-phosphate (R02740, EC 5.3.1.9). Catalysed by glucose-6-phosphate isomerase: I206_103273.
  alpha-D-Glucose 6-phosphate <=> D-Fructose 6-phosphate (R13199, EC 5.3.1.9). Catalysed by glucose-6-phosphate isomerase: I206_103273.
  D-Glucose 6-phosphate <=> D-Glucose. ATP + D-Glucose <=> ADP + D-Glucose 6-phosphate (R00299, EC 2.7.1.1). Catalysed by hexokinase: I206_103359 (30170004), I206_102846 (30171567).
  D-Glucono-1,5-lactone <=> D-Gluconic acid. D-Glucono-1,5-lactone + H2O <=> D-Gluconic acid (R01519, EC 3.1.1.17). Catalysed by gluconolactonase: I206_100782 (30168914), I206_102005 (30175271).
  D-Gluconic acid <=> 6-Phospho-D-gluconate. ATP + D-Gluconic acid <=> ADP + 6-Phospho-D-gluconate (R01737, EC 2.7.1.12). Catalysed by gluconokinase: I206_101665 (30174735).
  D-Glucose 6-phosphate <=> D-Fructose 6-phosphate (R00771, EC 5.3.1.9). Catalysed by glucose-6-phosphate isomerase: I206_103273.
  D-Glucose 6-phosphate <=> 1D-myo-Inositol 3-phosphate (R07324, EC 5.5.1.4). Catalysed by myo-inositol-1-phosphate synthase: I206_102546 (30171266).
  1D-myo-Inositol 3-phosphate <=> myo-Inositol. 1D-myo-Inositol 3-phosphate + H2O <=> myo-Inositol + Orthophosphate (R01187, EC 3.1.3.25). Catalysed by myo-inositol-1(or 4)-monophosphatase: I206_107681 (30174385), I206_106594 (30175884).
  myo-Inositol <=> 2,4,6/3,5-Pentahydroxycyclohexanone. myo-Inositol + NAD+ <=> 2,4,6/3,5-Pentahydroxycyclohexanone + NADH + H+ (R01183, EC 1.1.1.18). Catalysed by myo-inositol 2-dehydrogenase / D-chiro-inositol 1-dehydrogenase: I206_102986 (30171708).
  Starch <=> D-Glucose 1-phosphate. Starch + Orthophosphate <=> Amylose + D-Glucose 1-phosphate (R02111, EC 2.4.1.1). Catalysed by glycogen phosphorylase: I206_107179 (30173644); glycogen debranching enzyme: I206_102137 (30175139).
  Starch <=> Maltose + Dextrin. Starch <=> Dextrin + Maltose (R02112, EC 3.2.1.1). Catalysed by alpha-amylase: I206_101036 (30168659), I206_100957 (30168738), I206_105529 (30171938), I206_104293 (30172499), I206_106239 (30173434).
  Maltodextrin <=> Maltose. Maltodextrin + H2O <=> Maltose (R11262, EC 3.2.1.1). Catalysed by alpha-amylase: I206_101036, I206_100957, I206_105529, I206_104293, I206_106239.
  alpha,alpha-Trehalose <=> D-Glucose. alpha,alpha-Trehalose + H2O <=> 2 D-Glucose (R00010, EC 3.2.1.28). Catalysed by alpha,alpha-trehalase: I206_103353 (30170010), I206_105348 (30172111).
  L-Homoserine <=> O-Succinyl-L-homoserine. Succinyl-CoA + L-Homoserine <=> CoA + O-Succinyl-L-homoserine (R01777, EC 2.3.1.46). Catalysed by homoserine O-acetyltransferase/O-succinyltransferase: I206_103926 (30172870).
  O-Succinyl-L-homoserine <=> Succinate + L-Cystathionine. O-Succinyl-L-homoserine + L-Cysteine <=> L-Cystathionine + Succinate (R03260, EC 2.5.1.48). Catalysed by cystathionine gamma-synthase: I206_102660 (30171382).
  Succinate <=> Succinyl-CoA. GTP + Succinate + CoA <=> GDP + Orthophosphate + Succinyl-CoA (R00432, EC 6.2.1.4). Catalysed by succinyl-CoA synthetase alpha subunit: I206_105292 (30172168); succinyl-CoA synthetase beta subunit: I206_106343 (30175514).
  Succinate <=> Succinyl-CoA. ITP + Succinate + CoA <=> IDP + Orthophosphate + Succinyl-CoA (R00727, EC 6.2.1.4). Catalysed by succinyl-CoA synthetase alpha subunit: I206_105292; succinyl-CoA synthetase beta subunit: I206_106343.
  Succinate <=> Fumarate. Quinone + Succinate <=> Hydroquinone + Fumarate (R02164, EC 1.3.5.1). Catalysed by succinate dehydrogenase (ubiquinone) flavoprotein subunit: I206_105869 (30173058); succinate dehydrogenase (ubiquinone) iron-sulfur subunit: I206_107629 (30174331); succinate dehydrogenase (ubiquinone) cytochrome b560 subunit: I206_104072 (30172721); succinate dehydrogenase (ubiquinone) membrane anchor subunit: I206_103637 (30169730).
  L-Threonine <=> Glycine. L-Threonine <=> Glycine + Acetaldehyde (R00751, EC 4.1.2.48). Catalysed by threonine aldolase: I206_100327 (30169367).
  L-Threonine <=> 2-Oxobutanoate. L-Threonine <=> 2-Oxobutanoate + Ammonia (R00996, EC 4.3.1.19). Catalysed by threonine dehydratase: I206_100565, I206_104522; L-serine/L-threonine ammonia-lyase: I206_105774, I206_105804.
  Fe-coproporphyrin III <=> Coproporphyrin III. Fe-coproporphyrin III + 2 H+ <=> Coproporphyrin III + Fe2+ (R11329, EC 4.99.1.9). Catalysed by protoporphyrin/coproporphyrin ferrochelatase: I206_106908.
  Aminofructose 6-phosphate <=> Iminoerythrose 4-phosphate. Aminofructose 6-phosphate + D-Ribose 5-phosphate <=> Iminoerythrose 4-phosphate + Sedoheptulose 7-phosphate (R06590, EC 2.2.1.1). Catalysed by transketolase: I206_101699.
  Cadaverine <=> 5-Aminopentanal. Cadaverine + H2O + Oxygen <=> 5-Aminopentanal + Ammonia + Hydrogen peroxide (R06740, EC 1.4.3.21). Catalysed by primary-amine oxidase: I206_104519, I206_102994, I206_105306, I206_101707, I206_101331.
  AMP <=> ADP. ADP + H2O <=> AMP + Orthophosphate (R00122, EC 3.6.1.5). Catalysed by Golgi apyrase: I206_106952.
  AMP <=> ADP. ATP + AMP <=> 2 ADP (R00127, EC 2.7.4.3). Catalysed by adenylate kinase: I206_100926 (30168769); adenylate kinase: I206_102776 (30171500).
  AMP <=> IMP. AMP + H2O <=> IMP + Ammonia (R00181, EC 3.5.4.6). Catalysed by AMP deaminase: I206_100167 (30169529).
  IMP <=> 1-(5'-Phosphoribosyl)-5-formamido-4-imidazolecarboxamide. IMP + H2O <=> 1-(5'-Phosphoribosyl)-5-formamido-4-imidazolecarboxamide (R01127, EC 3.5.4.10). Catalysed by phosphoribosylaminoimidazolecarboxamide formyltransferase / IMP cyclohydrolase: I206_106329 (30175500).
  IMP <=> Xanthosine 5'-phosphate. IMP + NAD+ + H2O <=> Xanthosine 5'-phosphate + NADH + H+ (R01130, EC 1.1.1.205). Catalysed by IMP dehydrogenase: I206_101140 (30168555).
  Xanthosine 5'-phosphate <=> Xanthosine. Xanthosine 5'-phosphate + H2O <=> Xanthosine + Orthophosphate (R02719, EC 3.1.3.5). Catalysed by 5'-nucleotidase: I206_107262 (30173562).
  AMP <=> ADP. Nucleoside triphosphate + AMP <=> NDP + ADP (R00333, EC 2.7.4.10). Catalysed by nucleoside-triphosphate--adenylate kinase: I206_101726 (30174676).
  L-Asparagine <=> L-Aspartate. L-Asparagine + H2O <=> L-Aspartate + Ammonia (R00485, EC 3.5.1.1). Catalysed by L-asparaginase: I206_100012 (30176196).
  Sulfate <=> Adenylyl sulfate. ATP + Sulfate <=> Diphosphate + Adenylyl sulfate (R00529, EC 2.7.7.4). Catalysed by sulfate adenylyltransferase: I206_105956 (30173148).
  L-Asparagine <=> L-Aspartate. ATP + L-Aspartate + L-Glutamine + H2O <=> AMP + Diphosphate + L-Asparagine + L-Glutamate (R00578, EC 6.3.5.4). Catalysed by asparagine synthase (glutamine-hydrolysing): I206_102441 (30171159).
  Ethanol <=> Acetaldehyde. Ethanol + NADP+ <=> Acetaldehyde + NADPH + H+ (R00746, EC 1.1.1.2). Catalysed by alcohol dehydrogenase (NADP+): I206_104897 (30170806), I206_102385 (30171101), I206_102416 (30171132), I206_101781 (30174616), I206_106772 (30175709).
  Ethanol <=> Acetaldehyde. Ethanol + NAD+ <=> Acetaldehyde + NADH + H+ (R00754, EC 1.1.1.1). Catalysed by S-(hydroxymethyl)glutathione dehydrogenase / alcohol dehydrogenase: I206_103008 (30170355); alcohol dehydrogenase, propanol-preferring: I206_105256 (30172204), I206_104317 (30172474).
  5-Phosphoribosylamine <=> 5-Phospho-alpha-D-ribose 1-diphosphate. 5-Phosphoribosylamine + Diphosphate + L-Glutamate <=> L-Glutamine + 5-Phospho-alpha-D-ribose 1-diphosphate + H2O (R01072, EC 2.4.2.14). Catalysed by amidophosphoribosyltransferase: I206_100322 (30169372).
  L-Leucine <=> 4-Methyl-2-oxopentanoate. L-Leucine + 2-Oxoglutarate <=> 4-Methyl-2-oxopentanoate + L-Glutamate (R01090, EC 2.6.1.42). Catalysed by branched-chain amino acid aminotransferase: I206_101320, I206_105030, I206_106267.
  Butanoyl-CoA <=> Crotonoyl-CoA. Butanoyl-CoA + FAD <=> FADH2 + Crotonoyl-CoA (R01175, EC 1.3.3.6, 1.3.8.7). Catalysed by acyl-CoA oxidase: I206_105171; acyl-CoA dehydrogenase: I206_100769 (30168928), I206_101935 (30175343); short-chain 2-methylacyl-CoA dehydrogenase: I206_104907 (30170816).
  L-Asparagine <=> 3-Cyano-L-alanine. L-Asparagine <=> 3-Cyano-L-alanine + H2O (R01267, EC 3.5.5.4, 4.2.1.65). Catalysed by beta-cyano-L-alanine hydratase/nitrilase: I206_107040.
  alpha-D-Glucose <=> beta-D-Glucose (R01602, EC 5.1.3.3). Catalysed by aldose 1-epimerase: I206_101022 (30168673), I206_103000 (30170364), I206_106816 (30174007).
  beta-D-Glucose <=> beta-D-Glucose 6-phosphate. ATP + beta-D-Glucose <=> ADP + beta-D-Glucose 6-phosphate (R01600, EC 2.7.1.1). Catalysed by hexokinase: I206_103359, I206_102846.
  Apo-[acyl-carrier protein] <=> Acyl-carrier protein. CoA + Apo-[acyl-carrier protein] <=> Adenosine 3',5'-bisphosphate + Acyl-carrier protein (R01625, EC 2.7.8.7). Catalysed by holo-[acyl-carrier protein] synthase: I206_105839 (30173028).
  alpha-D-Glucose <=> alpha-D-Glucose 6-phosphate. ATP + alpha-D-Glucose <=> ADP + alpha-D-Glucose 6-phosphate (R01786, EC 2.7.1.1). Catalysed by hexokinase: I206_103359, I206_102846.
  Homoisocitrate <=> 2-Oxoadipate. Homoisocitrate + NAD+ <=> 2-Oxoadipate + CO2 + NADH + H+ (R01934, EC 1.1.1.87). Catalysed by homoisocitrate dehydrogenase: I206_104809 (30170717).
  (S)-3-Hydroxybutanoyl-CoA <=> Acetoacetyl-CoA. (S)-3-Hydroxybutanoyl-CoA + NAD+ <=> Acetoacetyl-CoA + NADH + H+ (R01975, EC 1.1.1.35). Catalysed by 3-hydroxyacyl-CoA dehydrogenase: I206_106014 (30173206).
  2-Hexaprenyl-3-methyl-5-hydroxy-6-methoxy-1,4-benzoquinone <=> Ubiquinone-6. 2-Hexaprenyl-3-methyl-5-hydroxy-6-methoxy-1,4-benzoquinone + S-Adenosyl-L-methionine <=> Ubiquinone-6 + S-Adenosyl-L-homocysteine (R02175, EC 2.1.1.64). Catalysed by polyprenyldihydroxybenzoate methyltransferase / 3-demethylubiquinol 3-O-methyltransferase: I206_101672.
  Prunasin <=> Mandelonitrile. Prunasin + H2O <=> Mandelonitrile + D-Glucose (R02558, EC 3.2.1.21). Catalysed by beta-glucosidase: I206_107839; beta-glucosidase: I206_100213, I206_102977, I206_105671, I206_105421.
  Prunasin <=> Amygdalin. Prunasin + D-Glucose <=> Amygdalin + H2O (R02985, EC 3.2.1.21). Catalysed by beta-glucosidase: I206_107839; beta-glucosidase: I206_100213, I206_102977, I206_105671, I206_105421.
  (S)-3-Hydroxybutanoyl-CoA <=> Crotonoyl-CoA. (S)-3-Hydroxybutanoyl-CoA <=> Crotonoyl-CoA + H2O (R03026, EC 4.2.1.17). Catalysed by enoyl-CoA hydratase: I206_103821 (30176142).
  (S)-2-Methylbutanoyl-CoA <=> 2-Methylbut-2-enoyl-CoA. (S)-2-Methylbutanoyl-CoA + Acceptor <=> 2-Methylbut-2-enoyl-CoA + Reduced acceptor (R03172, EC 1.3.8.5, 1.3.8.7). Catalysed by acyl-CoA dehydrogenase: I206_100769, I206_101935; short-chain 2-methylacyl-CoA dehydrogenase: I206_104907.
  Links (S)-2-Methylbutanoyl-CoA and CoA. (S)-2-Methylbutanoyl-CoA + Enzyme N6-(dihydrolipoyl)lysine <=> CoA + [Dihydrolipoyllysine-residue (2-methylpropanoyl)transferase] S-(2-methylbutanoyl)dihydrolipoyllysine (R03174, EC 2.3.1.168). Catalysed by 2-oxoisovalerate dehydrogenase E2 component (dihydrolipoyl transacylase): I206_101228 (30168464).
  5-Phosphoribosylamine <=> 5'-Phosphoribosylglycinamide. ATP + 5-Phosphoribosylamine + Glycine <=> ADP + Orthophosphate + 5'-Phosphoribosylglycinamide (R04144, EC 6.3.4.13). Catalysed by phosphoribosylamine--glycine ligase / phosphoribosylformylglycinamidine cyclo-ligase: I206_105022 (30170931).
  5'-Phosphoribosylglycinamide <=> 5'-Phosphoribosyl-N-formylglycinamide. 10-Formyltetrahydrofolate + 5'-Phosphoribosylglycinamide <=> Tetrahydrofolate + 5'-Phosphoribosyl-N-formylglycinamide (R04325, EC 2.1.2.2). Catalysed by phosphoribosylglycinamide formyltransferase: I206_100457 (30169241).
  5'-Phosphoribosyl-N-formylglycinamide <=> 2-(Formamido)-N1-(5'-phosphoribosyl)acetamidine. ATP + 5'-Phosphoribosyl-N-formylglycinamide + L-Glutamine + H2O <=> ADP + Orthophosphate + 2-(Formamido)-N1-(5'-phosphoribosyl)acetamidine + L-Glutamate (R04463, EC 6.3.5.3). Catalysed by phosphoribosylformylglycinamidine synthase: I206_105866 (30173055).
  2-(Formamido)-N1-(5'-phosphoribosyl)acetamidine <=> Aminoimidazole ribotide. ATP + 2-(Formamido)-N1-(5'-phosphoribosyl)acetamidine <=> ADP + Orthophosphate + Aminoimidazole ribotide (R04208, EC 6.3.3.1). Catalysed by phosphoribosylamine--glycine ligase / phosphoribosylformylglycinamidine cyclo-ligase: I206_105022.
  1-(5-Phospho-D-ribosyl)-5-amino-4-imidazolecarboxylate <=> Aminoimidazole ribotide. 1-(5-Phospho-D-ribosyl)-5-amino-4-imidazolecarboxylate <=> Aminoimidazole ribotide + CO2 (R04209, EC 4.1.1.21). Catalysed by phosphoribosylaminoimidazole carboxylase: I206_107754 (30174456).
  1-(5'-Phosphoribosyl)-5-amino-4-(N-succinocarboxamide)-imidazole <=> 1-(5'-Phosphoribosyl)-5-amino-4-imidazolecarboxamide. 1-(5'-Phosphoribosyl)-5-amino-4-(N-succinocarboxamide)-imidazole <=> Fumarate + 1-(5'-Phosphoribosyl)-5-amino-4-imidazolecarboxamide (R04559, EC 4.3.2.2). Catalysed by adenylosuccinate lyase: I206_107689 (30174392).
  1-(5'-Phosphoribosyl)-5-amino-4-imidazolecarboxamide <=> 1-(5'-Phosphoribosyl)-5-formamido-4-imidazolecarboxamide. 10-Formyltetrahydrofolate + 1-(5'-Phosphoribosyl)-5-amino-4-imidazolecarboxamide <=> Tetrahydrofolate + 1-(5'-Phosphoribosyl)-5-formamido-4-imidazolecarboxamide (R04560, EC 2.1.2.3). Catalysed by phosphoribosylaminoimidazolecarboxamide formyltransferase / IMP cyclohydrolase: I206_106329.
  (2S,3S)-3-Hydroxy-2-methylbutanoyl-CoA <=> 2-Methylacetoacetyl-CoA. (2S,3S)-3-Hydroxy-2-methylbutanoyl-CoA + NAD+ <=> 2-Methylacetoacetyl-CoA + NADH + H+ (R04203, EC 1.1.1.35). Catalysed by 3-hydroxyacyl-CoA dehydrogenase: I206_106014.
  (2S,3S)-3-Hydroxy-2-methylbutanoyl-CoA <=> 2-Methylbut-2-enoyl-CoA. (2S,3S)-3-Hydroxy-2-methylbutanoyl-CoA <=> 2-Methylbut-2-enoyl-CoA + H2O (R04204, EC 4.2.1.17). Catalysed by enoyl-CoA hydratase: I206_103821.
  Homoisocitrate <=> (Z)-But-1-ene-1,2,4-tricarboxylate. Homoisocitrate <=> (Z)-But-1-ene-1,2,4-tricarboxylate + H2O (R04371, EC 4.2.1.36). Catalysed by homoaconitate hydratase: I206_100765 (30168931).
  Lathosterol <=> 7-Dehydrocholesterol. Lathosterol + 2 Ferrocytochrome b5 + Oxygen + 2 H+ <=> 7-Dehydrocholesterol + 2 Ferricytochrome b5 + 2 H2O (R07215, EC 1.14.19.20). Catalysed by Delta7-sterol 5-desaturase: I206_101245.
  Very-long-chain (3R)-3-hydroxyacyl-CoA <=> Very-long-chain 3-oxoacyl-CoA. Very-long-chain (3R)-3-hydroxyacyl-CoA + NADP+ <=> Very-long-chain 3-oxoacyl-CoA + NADPH + H+ (R10826, EC 1.1.1.330). Catalysed by 17beta-estradiol 17-dehydrogenase / very-long-chain 3-oxoacyl-CoA reductase: I206_103813 (30176134).
  Very-long-chain (3R)-3-hydroxyacyl-CoA <=> Very-long-chain trans-2,3-dehydroacyl-CoA. Very-long-chain (3R)-3-hydroxyacyl-CoA <=> Very-long-chain trans-2,3-dehydroacyl-CoA + H2O (R10827, EC 4.2.1.134). Catalysed by very-long-chain (3R)-3-hydroxyacyl-CoA dehydratase: I206_107385 (30174080).
  Very-long-chain trans-2,3-dehydroacyl-CoA <=> Very-long-chain acyl-CoA. Very-long-chain acyl-CoA + NADP+ <=> Very-long-chain trans-2,3-dehydroacyl-CoA + NADPH + H+ (R10828, EC 1.3.1.93). Catalysed by very-long-chain enoyl-CoA reductase: I206_107741 (30174444).
  UDP-glucose <=> D-Glucose 1-phosphate. UTP + D-Glucose 1-phosphate <=> Diphosphate + UDP-glucose (R00289, EC 2.7.7.9). Catalysed by UTP--glucose-1-phosphate uridylyltransferase: I206_100278 (30169416).
  UDP-glucose <=> Amylose. UDP-glucose + Amylose <=> UDP + Amylose (R00292, EC 2.4.1.11). Catalysed by glycogen synthase: I206_101814 (30175465); glycogenin: I206_101056 (30168639).
  D-Fructose <=> D-Fructose 6-phosphate. ATP + D-Fructose <=> ADP + D-Fructose 6-phosphate (R00760, EC 2.7.1.1). Catalysed by hexokinase: I206_103359, I206_102846.
  Sucrose <=> D-Fructose. Sucrose + H2O <=> D-Fructose + D-Glucose (R00801, EC 3.2.1.20, 3.2.1.26). Catalysed by alpha-glucosidase: I206_100639 (30169055), I206_102815 (30171538), I206_102820 (30171543); beta-fructofuranosidase: I206_100668 (30169026).
  UDP-glucose <=> alpha,alpha'-Trehalose 6-phosphate. UDP-glucose + alpha-D-Glucose 6-phosphate <=> UDP + alpha,alpha'-Trehalose 6-phosphate (R02737, EC 2.4.1.15). Catalysed by trehalose 6-phosphate synthase: I206_101057 (30168638); trehalose 6-phosphate synthase/phosphatase: I206_103414 (30169951).
  alpha,alpha'-Trehalose 6-phosphate <=> alpha,alpha-Trehalose. alpha,alpha'-Trehalose 6-phosphate + H2O <=> alpha,alpha-Trehalose + Orthophosphate (R02778, EC 3.1.3.12). Catalysed by trehalose 6-phosphate synthase/phosphatase: I206_103414.
  (S)-3-Methyl-2-oxopentanoic acid + Enzyme N6-(lipoyl)lysine <=> [Dihydrolipoyllysine-residue (2-methylpropanoyl)transferase] S-(2-methylbutanoyl)dihydrolipoyllysine + CO2 (R04225, EC 1.2.4.4). Catalysed by 2-oxoisovalerate dehydrogenase E1 component subunit alpha: I206_107765 (30174466); 2-oxoisovalerate dehydrogenase E1 component subunit beta: I206_104097 (30172696).
  Prephytoene diphosphate <=> all-trans-Phytoene + Diphosphate (R07270, EC 2.5.1.32). Catalysed by 15-cis-phytoene synthase / lycopene beta-cyclase: I206_103201.
  Episterol + 2 Ferrocytochrome b5 + Oxygen + 2 H+ <=> 5,7,24(28)-Ergostatrienol + 2 Ferricytochrome b5 + 2 H2O (R07505). Catalysed by Delta7-sterol 5-desaturase: I206_101245.
  Enzyme N6-(dihydrolipoyl)lysine + NAD+ <=> Enzyme N6-(lipoyl)lysine + NADH + H+ (R07618, EC 1.8.1.4). Catalysed by dihydrolipoyl dehydrogenase: I206_101606.

Other genes on the map:
  I206_101888 (30175390): (RefSeq) uncharacterized protein [K01568; EC 4.1.1.1]
  I206_106734 (30175747): (RefSeq) uncharacterized protein [K20247; EC 4.4.1.36]

This pathway is Biosynthesis of secondary metabolites - Kwoniella pini.
KEGG pathway kpin01110

Modules complete in this genome:
  Valine/isoleucine biosynthesis, pyruvate => valine / 2-oxobutanoate => isoleucine (M00019)
  Shikimate pathway, phosphoenolpyruvate + erythrose-4P => chorismate (M00022)
  Tryptophan biosynthesis, chorismate => tryptophan (M00023)
  C10-C20 isoprenoid biosynthesis, non-plant eukaryotes (M00367)
  Histidine biosynthesis, PRPP => histidine (M00026)
  Glyoxylate cycle (M00012)
  Ergocalciferol biosynthesis, FPP => ergosterol/ergocalciferol (M00102)
  Threonine biosynthesis, aspartate => homoserine => threonine (M00018)
  Lycopene biosynthesis, geranylgeranyl-PP => lycopene (M00097)
  Leucine biosynthesis, 2-oxoisovalerate => 2-oxoisocaproate (M00432)
  Heme biosynthesis, animals and fungi, glycine => heme (M00868)
  Ergothioneine biosynthesis, fungi, histidine => ergothioneine (M01061)
